# Methane metabolism - Mycoplasma haemofelis Ohio2
KEGG pathway mhf00680
Organism: Mycoplasma haemofelis Ohio2 (Prokaryotes > Bacteria > Mycoplasmatota > Mycoplasma)
The steps and any description are KEGG's general ones. This genome's genes are matched to them by orthology.
Only part of this genome's gene assignments is listed here.
Class: Metabolism > Energy metabolism

[Formaldehyde assimilation, ribulose monophosphate pathway (module M00345, partly present)]
1) D-Ribulose 5-phosphate + Formaldehyde => D-arabino-Hex-3-ulose 6-phosphate. Reaction R05338.
2) D-arabino-Hex-3-ulose 6-phosphate => D-Fructose 6-phosphate. Reaction R05339.
3) D-Fructose 6-phosphate => D-Fructose 1,6-bisphosphate. ATP + D-Fructose 6-phosphate <=> ADP + D-Fructose 1,6-bisphosphate (R00756, EC 2.7.1.11). Catalysed by 6-phosphofructokinase 1: pfkA (MHF_1544).
4) D-Fructose 1,6-bisphosphate <=> D-Glyceraldehyde 3-phosphate. D-Fructose 1,6-bisphosphate <=> Glycerone phosphate + D-Glyceraldehyde 3-phosphate (R01068, EC 4.1.2.13). Catalysed by fructose-bisphosphate aldolase, class II: fba (MHF_0052).

[Further reactions]
  Glycine => L-Serine. 5,10-Methylenetetrahydrofolate + Glycine + H2O <=> Tetrahydrofolate + L-Serine (R00945, EC 2.1.2.1). Catalysed by glycine hydroxymethyltransferase: glyA (MHF_0102).
  2-Phospho-D-glycerate <=> Phosphoenolpyruvate. 2-Phospho-D-glycerate <=> Phosphoenolpyruvate + H2O (R00658, EC 4.2.1.11). Catalysed by enolase 1/2/3: eno (MHF_1545).
  L-Serine => 5,10-Methylenetetrahydromethanopterin. L-Serine + 5,6,7,8-Tetrahydromethanopterin <=> 5,10-Methylenetetrahydromethanopterin + Glycine + H2O (R09099, EC 2.1.2.1). Catalysed by glycine hydroxymethyltransferase: glyA.
  2-Phospho-D-glycerate <=> 3-Phospho-D-glycerate (R01518, EC 5.4.2.12). Catalysed by 2,3-bisphosphoglycerate-independent phosphoglycerate mutase: gpmI (MHF_1592).
